1307444.5 (emmamglass/PATHGENN), a genome-scale metabolic model of Fusobacterium hwasookii ChDC F300: subsystems with one or two reactions
The model file names no subsystems; reactions are grouped by the subsystem or pathway that their identifiers have in BiGG, VMH, KEGG or MetaCyc, so a group may be only a fragment of its pathway.
The model names genes by KEGG entries, such as cso:CLS_26930. These are probably homologs, not this organism's own genes.

citrate lyase activation
1. Atp:3'-Dephospho-Coa 5-Triphosphoribosyltransferase (rxn09320_c), EC 2.4.2.52, 2.7.8.25
   Dephospho-CoA + ATP ⇌ 2'-(5''-triphosphoribosyl)-3'-dephospho-CoA + Adenine  (cytosol)
   Genes: cso:CLS_26930 or fhw:RN87_04865 or auh:AWM75_07060

Aminoacyl-tRNA biosynthesis
1. Glu-Trna(Gln):L-Glutamine Amido-Ligase(Adp-Forming) (rxn10534_c), EC 6.3.5.7
   Glu-tRNA(Gln) + H2O + ATP + L-Glutamine ⇌ Gln-tRNA(Gln) + ADP + Phosphate + L-Glutamate + H+  (cytosol)
   Genes: fhw:RN87_07045 or ere:EUBREC_1168 or fhw:RN87_07040 or fhw:RN87_07035
2. Asp-tRNA(Asn):L-glutamine amido-ligase (ADP-forming) (rxn11595_c), EC 6.3.5.6
   Asn-tRNA(Asn) + ADP + Phosphate + L-Glutamate + 2 H+ ⇌ Asp-tRNA(Asn) + H2O + ATP + L-Glutamine  (cytosol)
   Genes: fhw:RN87_07045 or ere:EUBREC_1168 or fhw:RN87_07040 or fhw:RN87_07035

Butirosin and neomycin biosynthesis
1. FMN reductase (rxn13939_c), EC 1.5.1.-, 1.5.1.29, 1.5.1.38
   NADPH + FMN + H+ ⇌ NADP + FMNH2  (cytosol)
   Genes: ter:Tery_3252 or bco:Bcell_0803 or bkw:BkAM31D_04205 or dho:Dia5BBH33_16730
2. FMNH2:NAD+ oxidoreductase (rxn03974_c), EC 1.5.1.-, 1.5.1.29, 1.5.1.39
   NAD + FMNH2 ⇌ NADH + FMN + H+  (cytosol)
   Genes: bco:Bcell_0803 or dho:Dia5BBH33_16730

glycerol degradation V
1. Phosphoenolpyruvate:glycerone phosphotransferase (rxn00745_c), EC 2.7.1.121
   Glycerone + Phosphoenolpyruvate → Glycerone-phosphate + Pyruvate  (cytosol)
   Genes: serm:CLM71_17180 or aja:AJAP_06325 or fhw:RN87_00265 or fhw:RN87_00260 or cug:C1N91_08300 or fhw:RN87_00270

Styrene degradation
1. Acrylamidase (rxn38278_c), EC 3.5.1.4
   Acrylamide + H2O → NH3 + Acrylate  (cytosol)
   Genes: lagg:B0E33_10030 or vei:Veis_0353
2. rxn03799 (rxn03799_c), EC 2.8.3.12
   Acrylate + Acetyl-CoA ⇌ Acetate + Acrylyl-CoA  (cytosol)
   Genes: fhw:RN87_11205 or fhw:RN87_11200

Carotenoid biosynthesis
1. Lycopene Beta-Cyclase (rxn26505_c), EC 5.5.1.19
   Lycopene → gamma-Carotene  (cytosol)
   Genes: ava:Ava_4521
2. Zeaxanthin Glucosyltransferase (rxn37127_c), EC 2.4.1.276
   Zeaxanthin + 2 UDP-glucose ⇌ Zeaxanthin diglucoside + 2 UDP  (cytosol)
   Genes: jda:BW727_101970

Kdo transfer to lipid IVA III (Chlamydia)
1. Cmp-3-Deoxy-D-Manno-Oct-2-Ulosonate:(Kdo)2-Lipid Iva 3-Deoxy-D-Manno-Oct-2-Ulosonate Transferase [(2->8) Glycosidic Bond-Forming] (rxn16607_c), EC 2.4.99.14
   CMP-KDO + kdo2-lipid iva ⇌ Kdo3-lipid IVA + CMP + H+  (cytosol)
   Genes: hhl:Halha_2401 or aar:Acear_2170 or hor:Hore_18890 or aace:A0U92_05830

Taurine and hypotaurine metabolism
1. Acetyl-Coa:Phosphate Acetyltransferase (rxn34298_c), EC 2.3.1.8
   Phosphate + Acetyl-CoA ⇌ Acetylphosphate + CoA  (cytosol)
   Genes: fhw:RN87_08940 or rtg:NCTC13098_06494 or fhw:RN87_00225
2. Acetate Kinase (Ec:2.7.2.1) (rxn34299_c), EC 2.7.2.15
   ATP + Acetate ⇌ ADP + Acetylphosphate  (cytosol)
   Genes: fhw:RN87_08930

superpathway of (Kdo)2-lipid A biosynthesis
1. D-Arabinose-5-Phosphate Aldose-Ketose-Isomerase (rxn32044_c), EC 5.3.1.13
   D-Ribulose5-phosphate ⇌ D-Arabinose5-phosphate  (cytosol)
   Genes: fhw:RN87_07740

C5-Branched dibasic acid metabolism
1. L-threo-3-Methylaspartate carboxy-aminomethylmutase (rxn00195_c), EC 5.4.99.1
   L-threo-3-Methylaspartate ⇌ L-Glutamate  (cytosol)
   Genes: fhw:RN87_00330 or fhw:RN87_00340

Phosphonate and phosphinate metabolism
1. (2-Aminoethyl)phosphonate:pyruvate aminotransferase (rxn02900_c), EC 2.6.1.37
   Ciliatine + Pyruvate ⇌ Phosphonoacetaldehyde + L-Alanine  (cytosol)
   Genes: ppy:PPE_04393 or sbk:SHEWBE_2475

D-Alanine metabolism
1. ALAR (rxn38030_c), EC 5.1.1.1
   L-Alanine ⇌ D-Alanine  (cytosol)
   Genes: fhw:RN87_05095 or fhw:RN87_05475
2. ALAALAr (rxn38070_c), EC 6.3.2.4
   ATP + 2 D-Alanine → ADP + Phosphate + H+ + Ala-Ala  (cytosol)
   Genes: fhw:RN87_04515

superpathway of seleno-compound metabolism
1. O3-Acetyl-L-serine acetate-lyase (adding hydrogen sulfide) (rxn35480_c), EC 2.5.1.47
   O-Acetyl-L-serine + Selenide ⇌ Selenocysteine + Acetate  (cytosol)
   Genes: fhw:RN87_09400 or fhw:RN87_04200 or fhw:RN87_08290

Sphingolipid metabolism
1. Sulfatide sulfohydrolase (rxn06798_c), EC 3.1.6.1, 3.1.6.8
   Sulfatide + H2O ⇌ Cerebroside + Sulfate + H+  (cytosol)
   Genes: vir:X953_15095
2. UDPglucose:N-acylsphingosine D-glucosyltransferase (rxn01088_c), EC 2.4.1.80
   Ceramide + UDP-glucose ⇌ Glucocerebroside + UDP  (cytosol)
   Genes: fhw:RN87_00285

Steroid hormone biosynthesis
1. Estrone 3-sulfate sulfohydrolase (rxn02798_c), EC 3.1.6.1, 3.1.6.2
   Estrone 3-sulfate + H2O → Estrone + Sulfate + H+  (cytosol)
   Genes: vir:X953_15095

trehalose degradation I (low osmolarity)
1. R06113 (rxn15074_c), EC 3.2.1.122, 3.2.1.93
   H2O + Trehalose 6-phosphate ⇌ beta-D-Glucose + beta-D-Glucose 6-phosphate  (cytosol)
   Genes: elp:P12B_c3817

cyanate degradation
1. Carbonic acid hydro-lyase (rxn37640_c), EC 4.2.1.1
   H+ + H2CO3 ⇌ H2O + CO2  (cytosol)
   Genes: mei:Msip34_0490

Pentose and glucuronate interconversions
1. GALU (rxn38117_c), EC 2.7.7.9
   UTP + Glucose-1-phosphate ⇌ PPi + UDP-glucose  (cytosol)
   Genes: fhw:RN87_09650
2. 2,5-dioxopentanoate:NADP+ 5-oxidoreductase (rxn00196_c), EC 1.2.1.26, 1.2.1.3
   2,5-Dioxopentanoate + H2O + NADP ⇌ NADPH + 2-Oxoglutarate + 2 H+  (cytosol)
   Genes: fhw:RN87_05310

Penicillin and cephalosporin biosynthesis
1. Cephalosporin-C acetylhdrolase (rxn02196_c), EC 3.1.1.41
   Cephalosporin C + H2O ⇌ Deacetylcephalosporin C + Acetate + H+  (cytosol)
   Genes: bae:BATR1942_20230

Fluorobenzoate degradation
1. 4-fluoromuconolactone lyase (decyclizing) (rxn07904_c), EC 5.5.1.1
   4-Fluoromuconolactone → 3-Fluoro-cis,cis-muconate + H+  (cytosol)
   Genes: rer:RER_54220

Caprolactam degradation
1. N-cyclohexylformamide hydro-lyase (rxn04023_c), EC 4.2.1.103
   N-Cyclohexylformamide + H+ ⇌ Cyclohexyl isocyanide + H2O  (cytosol)
   Genes: aalg:AREALGSMS7_03657 or laj:A0128_15935
2. epsilon-Caprolactone lactonohydrolase (rxn02663_c), EC 3.1.1.-, 3.1.1.17
   2-Oxepanone + H2O → 6-Hydroxyhexanoate + H+  (cytosol)
   Genes: psl:Psta_4204

molybdenum cofactor biosynthesis
1. Adenylyl-Molybdopterin:Molybdate Molybdate Transferase (Amp-Forming) (rxn16583_c), EC 2.10.1.1
   Molybdate + 5'-O-{[({[(5aR,8R,9aR)-2-amino-4-oxo-6-sulfanyl-7-sulfido-3,5,5a,8,9a,10-hexahydro-4H-pyrano[3,2-g]pteridin-8-yl]methoxy}phosphinato)oxy]phosphinato}adenosine + H+ ⇌ Mo-molybdopterin + H2O + AMP  (cytosol)
   Genes: aai:AARI_04680 or iva:Isova_2221

Fatty acid elongation
1. Acetyl-Coa C-Acyltransferase, Putative / 3-Ketoacyl-Coa Thiolase, Putative (rxn19980_c), EC 2.3.1.16, 2.3.1.9
   Acetyl-CoA + Butyryl-CoA ⇌ 3-Oxohexanoyl-CoA + CoA  (cytosol)
   Genes: fhw:RN87_05495

Biosynthesis of unsaturated fatty acids
1. rxn07573 (rxn07573_c), EC 1.1.1.-
   3-Oxostearoyl-CoA + NADPH + H+ ⇌ 3-Hydroxystearoyl-CoA + NADP  (cytosol)
   Genes: asac:ATHSA_1478 or cyp:PCC8801_2383 or fhw:RN87_05490

Carbon fixation pathways in prokaryotes
1. Nadh-Dependent Fumarate Reductase (rxn27866_c), EC 1.3.1.6
   NAD + Succinate ⇌ NADH + H+ + Fumarate  (cytosol)
   Genes: aae:aq_835

Steroid degradation
1. Cholesterol:Nad+ 3-Oxidoreductase (rxn16758_c), EC 1.1.1.145, 5.3.3.1
   Cholesterol + NAD ⇌ Cholestenone + NADH + H+  (cytosol)
   Genes: kbs:EPA93_33540

N-Glycan biosynthesis
1. GDPmannose:dolichyl-phosphate O-beta-D-mannosyltransferase (rxn05918_c), EC 2.4.1.83
   GDP-mannose + Dolichyl phosphate + H+ ⇌ Dolichyl phosphate D-mannose + GDP  (cytosol)
   Genes: fnu:FN1094

Phenylpropanoid biosynthesis
1. S-Adenosyl-L-Methionine:Caffeoyl-Coa 3-O-Methyltransferase (rxn33703_c), EC 2.1.1.104
   5-Hydroxyferuloyl-CoA + S-Adenosyl-L-methionine ⇌ Sinapoyl-CoA + S-Adenosyl-homocysteine + H+  (cytosol)
   Genes: fnu:FN0314

Biosynthesis of ansamycins
1. 1-deoxy-1-imino-D-erythrose 4-phosphate synthase (rxn38499_c), EC 2.2.1.1
   Aminofructose 6-phosphate + ribose-5-phosphate ⇌ Iminoerythrose 4-phosphate + Sedoheptulose7-phosphate  (cytosol)
   Genes: fhw:RN87_10160 or fhw:RN87_10165

acetyl-CoA fermentation to butanoate II
1. (S)-3-Hydroxybutanoyl-CoA:NADP+ oxidoreductase (rxn03861_c), EC 1.1.1.157, 1.1.1.36
   3-Hydroxybutanoyl-CoA + NADP ⇌ NADPH + H+ + Acetoacetyl-CoA  (cytosol)
   Genes: fhw:RN87_08035

Xylene degradation
1. Propanal:Nad+ Oxidoreductase (Coa-Acylating) (rxn09944_c), EC 1.2.1.-, 1.2.1.87
   NAD + CoA + Propanal ⇌ NADH + H+ + Propionyl-CoA  (cytosol)
   Genes: fhw:RN87_00245

iron reduction and absorption
1. RXN-9458.ce (rxn25583_c)
   2 Fe2+ [extracellular] → 2 Fe2+ [cytosol]

mixed acid fermentation
1. Formate-hydrogen lyase (rxn08518_c)
   Formate + H+ → CO2 + H2  (cytosol)